Glycine, serine and threonine metabolism in Clostridium sp. CAG:470
Subsystem of 1262812.0 (lanl/friendlyNets), a genome-scale metabolic model of Clostridium sp. CAG:470. It holds 7 reactions and 3 genes.
The model file names no subsystems; reactions are grouped by the subsystem or pathway that their identifiers have in BiGG, VMH, KEGG or MetaCyc, so a group may be only a fragment of its pathway.

reaction | equation | compartment | EC | gene rule | PMID
rxn00337_c0: ATP:L-aspartate 4-phosphotransferase | ATP + L-Aspartate ⇌ 4-Phospho-L-aspartate + ADP | cytosol | 2.7.2.4 | CDE14726.1 | -
rxn01643_c0: L-Aspartate-4-semialdehyde:NADP+ oxidoreductase (phosphorylating) | NADPH + H+ + 4-Phospho-L-aspartate → NADP + Phosphate + L-Aspartate4-semialdehyde | cytosol | 1.2.1.11 | CDE14337.1 | -
rxn10770_c0: choline dehydrogenase | NAD + Choline ⇌ Betaine aldehyde + NADH + H+ | cytosol | 1.1.1.1 | CDE13802.1 | -
rxn01867_c0: p-cumic alcohol:NAD+ oxidoreductase | H2O + NAD + Betaine aldehyde → BET + NADH + 2 H+ | cytosol | 1.2.1.8 | - | -
rxn00270_c0: S-Adenosyl-L-methionine:glycine N-methyltransferase | S-Adenosyl-homocysteine + H+ + Sarcosine → S-Adenosyl-L-methionine + Glycine | cytosol | 2.1.1.156, 2.1.1.162, 2.1.1.20 | - | -
rxn00692_c0: 5,10-Methylenetetrahydrofolate:glycine hydroxymethyltransferase | H2O + Glycine + 5-10-Methylenetetrahydrofolate → L-Serine + Tetrahydrofolate | cytosol | 2.1.2.1 | - | -
rxn00599_c0: Succinyl-CoA:glycine C-succinyl-transferase(decarboxylating) | Glycine + H+ + Succinyl-CoA → CoA + CO2 + 5-Aminolevulinate | cytosol | 2.3.1.37 | - | -